One subsystem of iJL208 with inactive CHTNDAe (jclachance/iJL208), a genome-scale metabolic model of an organism or community that the file does not name: 16 reactions and 14 genes.

- ATP + Dihydropteroate + L-Glutamate → ADP + 7,8-Dihydrofolate + H+ + Phosphate in the cytosol. dihydrofolate synthase (EC 6.3.2.12, 6.3.2.17), encoded by Mfl060. Closed in the default model.
- 7,8-Dihydrofolate + H+ + NADPH ⇌ NADP+ + 5,6,7,8-Tetrahydrofolate in the cytosol. dihydrofolate reductase (EC 1.5.1.3), encoded by Mfl383.
- ATP + Lipoate → lipoyl-AMP + Diphosphate in the cytosol. Lipoate-ATP adenylate transferase (EC 2.7.7.63, 6.3.1.20), encoded by lplA [Mfl038].
- lipoyl-AMP → AMP + lipoate (protein bound) in the cytosol. Lipoyl-adenylate protein ligase, encoded by lplA [Mfl038].
- ATP + H2O + L-Methionine → S-Adenosyl-L-methionine + Phosphate + Diphosphate in the cytosol. methionine adenosyltransferase (EC 2.5.1.6), encoded by Mfl240.
- ATP + NAD+ → ADP + H+ + NADP+ in the cytosol. NAD kinase (EC 2.7.1.23), encoded by ppnK [Mfl193].
- H2O + Nicotinamide → Nicotinate + Ammonium in the cytosol. nicotinamidase (EC 3.5.1.19), encoded by Mfl340.
- H+ + Nicotinate + 5-Phospho-alpha-D-ribose 1-diphosphate → Nicotinate D-ribonucleotide + Diphosphate in the cytosol. Nicotinate phosphoribosyltransferase (EC 2.4.2.11), encoded by pncB [Mfl588].
- ATP + H+ + Nicotinate D-ribonucleotide ⇌ Deamino-NAD+ + Diphosphate in the cytosol. nicotinate-nucleotide adenylyltransferase (EC 2.7.7.1, 2.7.7.18), encoded by nadD [Mfl373].
- ATP + Deamino-NAD+ + Ammonium → AMP + H+ + NAD+ + Diphosphate in the cytosol. NAD synthase (nh3) (EC 6.3.1.5, 6.3.5.1), encoded by outB [Mfl521].
- H2O + Guanosine 3',5'-bis(diphosphate) → GDP + Diphosphate in the cytosol. guanosine-3',5'-bis(diphosphate) 3'-diphosphatase (EC 3.1.7.2), encoded by Mfl278. Closed in the default model.
- ATP + H+ + Pantetheine 4'-phosphate ⇌ Dephospho-CoA + Diphosphate in the cytosol. Pantetheine-phosphate adenylyltransferase (EC 2.7.7.3), no gene assigned.
- ATP + Dephospho-CoA → ADP + CoA + H+ in the cytosol. dephospho-CoA kinase (EC 2.7.1.24), encoded by Mfl281.
- ATP + Riboflavin → ADP + FMN + H+ in the cytosol. riboflavin kinase (EC 2.7.1.26), encoded by Mfl283 and yaaC [Mfl334].
- ATP + FMN + H+ → FAD + Diphosphate in the cytosol. FMN adenylyltransferase (EC 2.7.7.2), encoded by Mfl283 and yaaC [Mfl334].
- ATP + Thiamin → AMP + H+ + Thiamine diphosphate in the cytosol. thiamine diphosphokinase (EC 2.7.6.2), encoded by Mfl224.

Genes: Mfl383, Mfl060, Mfl281, Mfl283, yaaC, lplA, Mfl240, ppnK, outB, pncB, Mfl340, nadD, Mfl278, Mfl224

Subsystem: Cofactor and Prosthetic Group Biosynthesis